One subsystem of NparisiiERTm1 (maureencarey/paradigm), a genome-scale metabolic model of an organism or community that the file does not name: 95 reactions and 7 genes.
The model file names no subsystems; reactions are grouped by the subsystem or pathway that their identifiers have in BiGG, VMH, KEGG or MetaCyc, so a group may be only a fragment of its pathway.

1. Glycerol dehydrogenase  NADP dependent, EC 1.1.1.156
   Glycerol + NADP+ → Dihydroxyacetone + H+ + NADPH  (cytoplasm)
   Genes: NEPG_00568-t26_1-p1
   Rhea 12756, 12754; KEGG R01039; MetaNetX MNXR100327

2. Delta5 desaturase (18:1(9Z)/18:3(5Z,9Z,12Z)) (DGTS)
   Diacylglyceryl-N,N,N-trimethylhomoserine (18:1(9Z)/18:2(9Z,12Z)) + 2 NADH + O2 → Diacylglyceryl-N,N,N-trimethylhomoserine (18:1(9Z)/18:3(5Z,9Z,12Z)) + 2 H2O + 2 NAD+  (cytoplasm)
   Genes: NEPG_00838-t26_1-p1
   MetaNetX MNXR97331

3. Long-chain acyl-CoA synthetase (18:1(11Z))
   ATP + CoA + Octadecenoate (n-C18:1) → AMP + (11Z)-octadecenoyl-coa + Diphosphate  (cytoplasm)
   Genes: NEPG_02049-t26_1-p1
   MetaNetX MNXR138336

4. 1-octadec-11-enoyl-sn-glycerol 3-phosphate O-acyltransferase ((11Z)-C18:1) (CoA substrate)
   1-octadec-11-enoyl-sn-glycerol 3-phosphate + (11Z)-octadecenoyl-coa → CoA + 1-(11Z)-octadecenoyl,2-(11Z)-octadecenoyl-sn-glycerol 3-phosphate  (cytoplasm)
   Genes: NEPG_00872-t26_1-p1
   MetaNetX MNXR138026

5. Phospholipid: diacylglycerol acyltransferase (18:1(11Z))
   1,2-Diacyl-sn-glycerol (1,2-di-(9Z)-octadecenoyl, 18:1(9Z)/18:1(9Z)) + 1-(11Z)-octadecenoyl,2-(11Z)-octadecenoyl-sn-glycerol 3-phosphate → 1-octadec-11-enoyl-sn-glycerol 3-phosphate + Triacylglycerol (18:1(9Z)/18:1(9Z)/18:1(11Z))  (cytoplasm)
   Genes: NEPG_01706-t26_1-p1
   MetaNetX MNXR102958

6. 1-octadec-11-enoyl-sn-glycerol 3-phosphate O-acyltransferase (n-C16:0) (CoA substrate)
   1-octadec-11-enoyl-sn-glycerol 3-phosphate + Palmitoyl-CoA (n-C16:0CoA) → CoA + 1-(11Z)-octadecenoyl,2-hexadecanoyl-sn-glycerol 3-phosphate  (cytoplasm)
   Genes: NEPG_00872-t26_1-p1
   MetaNetX MNXR95606

7. Phospholipid: diacylglycerol acyltransferase (16:0)
   1,2-Diacyl-sn-glycerol (1-hexadecanoyl,2-(9Z)-octadecenoyl, 16:0/18:1(9Z)) + 1-(11Z)-octadecenoyl,2-hexadecanoyl-sn-glycerol 3-phosphate → 1-octadec-11-enoyl-sn-glycerol 3-phosphate + Triacylglycerol (16:0/18:1(9Z)/16:0)  (cytoplasm)
   Genes: NEPG_01706-t26_1-p1
   MetaNetX MNXR102910

8. 1-octadec-11-enoyl-sn-glycerol 3-phosphate O-acyltransferase ((9Z)-C18:1) (CoA substrate)
   1-octadec-11-enoyl-sn-glycerol 3-phosphate + (9Z)-octadecenoyl-coa → CoA + 1-(11Z)-octadecenoyl,2-(9Z)-octadecenoyl-sn-glycerol 3-phosphate  (cytoplasm)
   Genes: NEPG_00872-t26_1-p1
   MetaNetX MNXR95608

9. Phospholipid: diacylglycerol acyltransferase (18:1(9Z))
   1,2-Diacyl-sn-glycerol (1-hexadecanoyl,2-(9Z)-octadecenoyl, 16:0/18:1(9Z)) + 1-(11Z)-octadecenoyl,2-(9Z)-octadecenoyl-sn-glycerol 3-phosphate → 1-octadec-11-enoyl-sn-glycerol 3-phosphate + Triacylglycerol (16:0/18:1(9Z)/18:1(9Z))  (cytoplasm)
   Genes: NEPG_01706-t26_1-p1
   MetaNetX MNXR102917

10. 1-octadec-11-enoyl-sn-glycerol 3-phosphate O-acyltransferase (n-C16:0) (ACP substrate)
   1-octadec-11-enoyl-sn-glycerol 3-phosphate + Palmitoyl-ACP (n-C16:0ACP) → Acyl carrier protein + 1-(11Z)-octadecenoyl,2-hexadecanoyl-sn-glycerol 3-phosphate  (cytoplasm)
   Genes: NEPG_00872-t26_1-p1
   MetaNetX MNXR95568

11. Phospholipid: diacylglycerol acyltransferase (16:0)
   1,2-Diacyl-sn-glycerol (1-(11Z)-octadecenoyl,2-(9Z)-octadecenoyl, 18:1(11Z)/18:1(9Z)) + 1-(11Z)-octadecenoyl,2-hexadecanoyl-sn-glycerol 3-phosphate → 1-octadec-11-enoyl-sn-glycerol 3-phosphate + Triacylglycerol (18:1(11Z)/18:1(9Z)/16:0)  (cytoplasm)
   Genes: NEPG_01706-t26_1-p1
   MetaNetX MNXR102937

12. 1-octadec-11-enoyl-sn-glycerol 3-phosphate O-acyltransferase ((9Z)-C18:1) (ACP substrate)
   1-octadec-11-enoyl-sn-glycerol 3-phosphate + Cis-octadec-9-enoyl-[acyl-carrier protein] ((9Z)-n-C18:1) → Acyl carrier protein + 1-(11Z)-octadecenoyl,2-(9Z)-octadecenoyl-sn-glycerol 3-phosphate  (cytoplasm)
   Genes: NEPG_00872-t26_1-p1
   MetaNetX MNXR95569

13. Phospholipid: diacylglycerol acyltransferase (18:1(9Z))
   1,2-Diacyl-sn-glycerol (1-octadecanoyl,2-(9Z)-octadecenoyl, 18:0/18:1(9Z)) + 1-(11Z)-octadecenoyl,2-(9Z)-octadecenoyl-sn-glycerol 3-phosphate → 1-octadec-11-enoyl-sn-glycerol 3-phosphate + Triacylglycerol (18:0/18:1(9Z)/18:1(9Z))  (cytoplasm)
   Genes: NEPG_01706-t26_1-p1
   MetaNetX MNXR102926

14. Phospholipid: diacylglycerol acyltransferase (18:1(9Z))
   1,2-Diacyl-sn-glycerol (1-(11Z)-octadecenoyl,2-(9Z)-octadecenoyl, 18:1(11Z)/18:1(9Z)) + 1-(11Z)-octadecenoyl,2-(9Z)-octadecenoyl-sn-glycerol 3-phosphate → 1-octadec-11-enoyl-sn-glycerol 3-phosphate + Triacylglycerol (18:1(11Z)/18:1(9Z)/18:1(9Z))  (cytoplasm)
   Genes: NEPG_01706-t26_1-p1
   MetaNetX MNXR102944

15. Phospholipid: diacylglycerol acyltransferase (18:1(9Z))
   1,2-Diacyl-sn-glycerol (1,2-di-(9Z)-octadecenoyl, 18:1(9Z)/18:1(9Z)) + 1-(11Z)-octadecenoyl,2-(9Z)-octadecenoyl-sn-glycerol 3-phosphate → 1-octadec-11-enoyl-sn-glycerol 3-phosphate + Triacylglycerol (18:1(9Z)/18:1(9Z)/18:1(9Z))  (cytoplasm)
   Genes: NEPG_01706-t26_1-p1
   MetaNetX MNXR102962

16. Phospholipid: diacylglycerol acyltransferase (18:1(9Z))
   1,2-Diacyl-sn-glycerol (1-hexadecanoyl,2-(11Z)-octadecenoyl, 16:0/18:1(11Z)) + 1-(11Z)-octadecenoyl,2-(9Z)-octadecenoyl-sn-glycerol 3-phosphate → 1-octadec-11-enoyl-sn-glycerol 3-phosphate + Triacylglycerol (16:0/18:1(11Z)/18:1(9Z))  (cytoplasm)
   Genes: NEPG_01706-t26_1-p1
   MetaNetX MNXR102908

17. Phospholipid: diacylglycerol acyltransferase (18:1(9Z))
   1,2-Diacyl-sn-glycerol (1,2-di-(11Z)-octadecenoyl, 18:1(11Z)/18:1(11Z)) + 1-(11Z)-octadecenoyl,2-(9Z)-octadecenoyl-sn-glycerol 3-phosphate → 1-octadec-11-enoyl-sn-glycerol 3-phosphate + Triacylglycerol (18:1(11Z)/18:1(11Z)/18:1(9Z))  (cytoplasm)
   Genes: NEPG_01706-t26_1-p1
   MetaNetX MNXR102935

18. Phospholipid: diacylglycerol acyltransferase (18:1(9Z))
   1,2-Diacyl-sn-glycerol (1-(9Z)-octadecenoyl,2-(11Z)-octadecenoyl, 18:1(9Z)/18:1(11Z)) + 1-(11Z)-octadecenoyl,2-(9Z)-octadecenoyl-sn-glycerol 3-phosphate → 1-octadec-11-enoyl-sn-glycerol 3-phosphate + Triacylglycerol (18:1(9Z)/18:1(11Z)/18:1(9Z))  (cytoplasm)
   Genes: NEPG_01706-t26_1-p1
   MetaNetX MNXR102953

19. Phospholipid: diacylglycerol acyltransferase (16:0)
   1,2-Diacyl-sn-glycerol (1-(9Z)-octadecenoyl,2-(11Z)-octadecenoyl, 18:1(9Z)/18:1(11Z)) + 1-(11Z)-octadecenoyl,2-hexadecanoyl-sn-glycerol 3-phosphate → 1-octadec-11-enoyl-sn-glycerol 3-phosphate + Triacylglycerol (18:1(9Z)/18:1(11Z)/16:0)  (cytoplasm)
   Genes: NEPG_01706-t26_1-p1
   MetaNetX MNXR102946

20. Phospholipid: diacylglycerol acyltransferase (16:0)
   1,2-Diacyl-sn-glycerol (1-hexadecanoyl,2-(11Z)-octadecenoyl, 16:0/18:1(11Z)) + 1-(11Z)-octadecenoyl,2-hexadecanoyl-sn-glycerol 3-phosphate → 1-octadec-11-enoyl-sn-glycerol 3-phosphate + Triacylglycerol (16:0/18:1(11Z)/16:0)  (cytoplasm)
   Genes: NEPG_01706-t26_1-p1
   MetaNetX MNXR102901

21. Phospholipid: diacylglycerol acyltransferase (16:0)
   1,2-Diacyl-sn-glycerol (1,2-di-(11Z)-octadecenoyl, 18:1(11Z)/18:1(11Z)) + 1-(11Z)-octadecenoyl,2-hexadecanoyl-sn-glycerol 3-phosphate → 1-octadec-11-enoyl-sn-glycerol 3-phosphate + Triacylglycerol (18:1(11Z)/18:1(11Z)/16:0)  (cytoplasm)
   Genes: NEPG_01706-t26_1-p1
   MetaNetX MNXR102928

22. Phospholipid: diacylglycerol acyltransferase (16:0)
   1,2-Diacyl-sn-glycerol (1,2-di-(9Z)-octadecenoyl, 18:1(9Z)/18:1(9Z)) + 1-(11Z)-octadecenoyl,2-hexadecanoyl-sn-glycerol 3-phosphate → 1-octadec-11-enoyl-sn-glycerol 3-phosphate + Triacylglycerol (18:1(9Z)/18:1(9Z)/16:0)  (cytoplasm)
   Genes: NEPG_01706-t26_1-p1
   MetaNetX MNXR102955

23. Phospholipid: diacylglycerol acyltransferase (16:0)
   1,2-Diacyl-sn-glycerol (1-octadecanoyl,2-(9Z)-octadecenoyl, 18:0/18:1(9Z)) + 1-(11Z)-octadecenoyl,2-hexadecanoyl-sn-glycerol 3-phosphate → 1-octadec-11-enoyl-sn-glycerol 3-phosphate + Triacylglycerol (18:0/18:1(9Z)/16:0)  (cytoplasm)
   Genes: NEPG_01706-t26_1-p1
   MetaNetX MNXR102919

24. Phospholipid: diacylglycerol acyltransferase (18:1(11Z))
   1,2-Diacyl-sn-glycerol (1-hexadecanoyl,2-(9Z)-octadecenoyl, 16:0/18:1(9Z)) + 1-(11Z)-octadecenoyl,2-(11Z)-octadecenoyl-sn-glycerol 3-phosphate → 1-octadec-11-enoyl-sn-glycerol 3-phosphate + Triacylglycerol (16:0/18:1(9Z)/18:1(11Z))  (cytoplasm)
   Genes: NEPG_01706-t26_1-p1
   MetaNetX MNXR102913

25. Phospholipid: diacylglycerol acyltransferase (18:1(11Z))
   1,2-Diacyl-sn-glycerol (1,2-di-(11Z)-octadecenoyl, 18:1(11Z)/18:1(11Z)) + 1-(11Z)-octadecenoyl,2-(11Z)-octadecenoyl-sn-glycerol 3-phosphate → 1-octadec-11-enoyl-sn-glycerol 3-phosphate + Triacylglycerol (18:1(11Z)/18:1(11Z)/18:1(11Z))  (cytoplasm)
   Genes: NEPG_01706-t26_1-p1
   MetaNetX MNXR102931

26. Phospholipid: diacylglycerol acyltransferase (18:1(11Z))
   1,2-Diacyl-sn-glycerol (1-hexadecanoyl,2-(11Z)-octadecenoyl, 16:0/18:1(11Z)) + 1-(11Z)-octadecenoyl,2-(11Z)-octadecenoyl-sn-glycerol 3-phosphate → 1-octadec-11-enoyl-sn-glycerol 3-phosphate + Triacylglycerol (16:0/18:1(11Z)/18:1(11Z))  (cytoplasm)
   Genes: NEPG_01706-t26_1-p1
   MetaNetX MNXR102904

27. Phospholipid: diacylglycerol acyltransferase (18:1(11Z))
   1,2-Diacyl-sn-glycerol (1-(11Z)-octadecenoyl,2-(9Z)-octadecenoyl, 18:1(11Z)/18:1(9Z)) + 1-(11Z)-octadecenoyl,2-(11Z)-octadecenoyl-sn-glycerol 3-phosphate → 1-octadec-11-enoyl-sn-glycerol 3-phosphate + Triacylglycerol (18:1(11Z)/18:1(9Z)/18:1(11Z))  (cytoplasm)
   Genes: NEPG_01706-t26_1-p1
   MetaNetX MNXR102940

28. Phospholipid: diacylglycerol acyltransferase (18:1(11Z))
   1,2-Diacyl-sn-glycerol (1-octadecanoyl,2-(9Z)-octadecenoyl, 18:0/18:1(9Z)) + 1-(11Z)-octadecenoyl,2-(11Z)-octadecenoyl-sn-glycerol 3-phosphate → 1-octadec-11-enoyl-sn-glycerol 3-phosphate + Triacylglycerol (18:0/18:1(9Z)/18:1(11Z))  (cytoplasm)
   Genes: NEPG_01706-t26_1-p1
   MetaNetX MNXR102922

29. Phospholipid: diacylglycerol acyltransferase (18:1(11Z))
   1,2-Diacyl-sn-glycerol (1-(9Z)-octadecenoyl,2-(11Z)-octadecenoyl, 18:1(9Z)/18:1(11Z)) + 1-(11Z)-octadecenoyl,2-(11Z)-octadecenoyl-sn-glycerol 3-phosphate → 1-octadec-11-enoyl-sn-glycerol 3-phosphate + Triacylglycerol (18:1(9Z)/18:1(11Z)/18:1(11Z))  (cytoplasm)
   Genes: NEPG_01706-t26_1-p1
   MetaNetX MNXR102949

30. 1-octadec-9-enoyl-sn-glycerol 3-phosphateO-acyltransferase ((11Z)-C18:1) (CoA substrate)
   1-octadec-9-enoyl-sn-glycerol 3-phosphate + (11Z)-octadecenoyl-coa → CoA + 1-(9Z)-octadecenoyl,2-(11Z)-octadecenoyl-sn-glycerol 3-phosphate  (cytoplasm)
   Genes: NEPG_00872-t26_1-p1
   MetaNetX MNXR138027

31. Phospholipid: diacylglycerol acyltransferase (18:1(11Z))
   1,2-Diacyl-sn-glycerol (1,2-di-(9Z)-octadecenoyl, 18:1(9Z)/18:1(9Z)) + 1-(9Z)-octadecenoyl,2-(11Z)-octadecenoyl-sn-glycerol 3-phosphate → 1-octadec-9-enoyl-sn-glycerol 3-phosphate + Triacylglycerol (18:1(9Z)/18:1(9Z)/18:1(11Z))  (cytoplasm)
   Genes: NEPG_01706-t26_1-p1
   MetaNetX MNXR102959

32. 1-octadec-9-enoyl-sn-glycerol 3-phosphateO-acyltransferase (n-C16:0) (CoA substrate)
   1-octadec-9-enoyl-sn-glycerol 3-phosphate + Palmitoyl-CoA (n-C16:0CoA) → CoA + 1-(9Z)-octadecenoyl,2-hexadecanoyl-sn-glycerol 3-phosphate  (cytoplasm)
   Genes: NEPG_00872-t26_1-p1
   MetaNetX MNXR95609

33. Phospholipid: diacylglycerol acyltransferase (16:0)
   1,2-Diacyl-sn-glycerol (1-(11Z)-octadecenoyl,2-(9Z)-octadecenoyl, 18:1(11Z)/18:1(9Z)) + 1-(9Z)-octadecenoyl,2-hexadecanoyl-sn-glycerol 3-phosphate → 1-octadec-9-enoyl-sn-glycerol 3-phosphate + Triacylglycerol (18:1(11Z)/18:1(9Z)/16:0)  (cytoplasm)
   Genes: NEPG_01706-t26_1-p1
   MetaNetX MNXR102938

34. 1-octadec-9-enoyl-sn-glycerol 3-phosphateO-acyltransferase ((9Z)-C18:1) (CoA substrate)
   1-octadec-9-enoyl-sn-glycerol 3-phosphate + (9Z)-octadecenoyl-coa → CoA + 1,2-di-(9Z)-octadecenoyl-sn-glycerol 3-phosphate  (cytoplasm)
   Genes: NEPG_00872-t26_1-p1
   MetaNetX MNXR95611

35. Phospholipid: diacylglycerol acyltransferase (18:1(9Z))
   1,2-Diacyl-sn-glycerol (1-hexadecanoyl,2-(11Z)-octadecenoyl, 16:0/18:1(11Z)) + 1,2-di-(9Z)-octadecenoyl-sn-glycerol 3-phosphate → 1-octadec-9-enoyl-sn-glycerol 3-phosphate + Triacylglycerol (16:0/18:1(11Z)/18:1(9Z))  (cytoplasm)
   Genes: NEPG_01706-t26_1-p1
   MetaNetX MNXR102909

36. 1-octadec-9-enoyl-sn-glycerol 3-phosphateO-acyltransferase ((9Z)-C18:1) (ACP substrate)
   1-octadec-9-enoyl-sn-glycerol 3-phosphate + Cis-octadec-9-enoyl-[acyl-carrier protein] ((9Z)-n-C18:1) → Acyl carrier protein + 1,2-di-(9Z)-octadecenoyl-sn-glycerol 3-phosphate  (cytoplasm)
   Genes: NEPG_00872-t26_1-p1
   MetaNetX MNXR95573

37. Phospholipid: diacylglycerol acyltransferase (18:1(9Z))
   1,2-Diacyl-sn-glycerol (1-hexadecanoyl,2-(9Z)-octadecenoyl, 16:0/18:1(9Z)) + 1,2-di-(9Z)-octadecenoyl-sn-glycerol 3-phosphate → 1-octadec-9-enoyl-sn-glycerol 3-phosphate + Triacylglycerol (16:0/18:1(9Z)/18:1(9Z))  (cytoplasm)
   Genes: NEPG_01706-t26_1-p1
   MetaNetX MNXR102918

38. 1-octadec-9-enoyl-sn-glycerol 3-phosphateO-acyltransferase ((11Z)-C18:1) (ACP substrate)
   1-octadec-9-enoyl-sn-glycerol 3-phosphate + Cis-octadec-11-enoyl-[acyl-carrier protein] (n-C18:1) → Acyl carrier protein + 1-(9Z)-octadecenoyl,2-(11Z)-octadecenoyl-sn-glycerol 3-phosphate  (cytoplasm)
   Genes: NEPG_00872-t26_1-p1
   MetaNetX MNXR95572

39. Phospholipid: diacylglycerol acyltransferase (18:1(11Z))
   1,2-Diacyl-sn-glycerol (1-hexadecanoyl,2-(9Z)-octadecenoyl, 16:0/18:1(9Z)) + 1-(9Z)-octadecenoyl,2-(11Z)-octadecenoyl-sn-glycerol 3-phosphate → 1-octadec-9-enoyl-sn-glycerol 3-phosphate + Triacylglycerol (16:0/18:1(9Z)/18:1(11Z))  (cytoplasm)
   Genes: NEPG_01706-t26_1-p1
   MetaNetX MNXR102914

40. Phospholipid: diacylglycerol acyltransferase (18:1(11Z))
   1,2-Diacyl-sn-glycerol (1-(11Z)-octadecenoyl,2-(9Z)-octadecenoyl, 18:1(11Z)/18:1(9Z)) + 1-(9Z)-octadecenoyl,2-(11Z)-octadecenoyl-sn-glycerol 3-phosphate → 1-octadec-9-enoyl-sn-glycerol 3-phosphate + Triacylglycerol (18:1(11Z)/18:1(9Z)/18:1(11Z))  (cytoplasm)
   Genes: NEPG_01706-t26_1-p1
   MetaNetX MNXR102941

41. Phospholipid: diacylglycerol acyltransferase (18:1(11Z))
   1,2-Diacyl-sn-glycerol (1-(9Z)-octadecenoyl,2-(11Z)-octadecenoyl, 18:1(9Z)/18:1(11Z)) + 1-(9Z)-octadecenoyl,2-(11Z)-octadecenoyl-sn-glycerol 3-phosphate → 1-octadec-9-enoyl-sn-glycerol 3-phosphate + Triacylglycerol (18:1(9Z)/18:1(11Z)/18:1(11Z))  (cytoplasm)
   Genes: NEPG_01706-t26_1-p1
   MetaNetX MNXR102950

42. Phospholipid: diacylglycerol acyltransferase (18:1(11Z))
   1,2-Diacyl-sn-glycerol (1-hexadecanoyl,2-(11Z)-octadecenoyl, 16:0/18:1(11Z)) + 1-(9Z)-octadecenoyl,2-(11Z)-octadecenoyl-sn-glycerol 3-phosphate → 1-octadec-9-enoyl-sn-glycerol 3-phosphate + Triacylglycerol (16:0/18:1(11Z)/18:1(11Z))  (cytoplasm)
   Genes: NEPG_01706-t26_1-p1
   MetaNetX MNXR102905

43. Phospholipid: diacylglycerol acyltransferase (18:1(11Z))
   1,2-Diacyl-sn-glycerol (1-octadecanoyl,2-(9Z)-octadecenoyl, 18:0/18:1(9Z)) + 1-(9Z)-octadecenoyl,2-(11Z)-octadecenoyl-sn-glycerol 3-phosphate → 1-octadec-9-enoyl-sn-glycerol 3-phosphate + Triacylglycerol (18:0/18:1(9Z)/18:1(11Z))  (cytoplasm)
   Genes: NEPG_01706-t26_1-p1
   MetaNetX MNXR102923

44. Phospholipid: diacylglycerol acyltransferase (18:1(11Z))
   1,2-Diacyl-sn-glycerol (1,2-di-(11Z)-octadecenoyl, 18:1(11Z)/18:1(11Z)) + 1-(9Z)-octadecenoyl,2-(11Z)-octadecenoyl-sn-glycerol 3-phosphate → 1-octadec-9-enoyl-sn-glycerol 3-phosphate + Triacylglycerol (18:1(11Z)/18:1(11Z)/18:1(11Z))  (cytoplasm)
   Genes: NEPG_01706-t26_1-p1
   MetaNetX MNXR102932

45. Phospholipid: diacylglycerol acyltransferase (18:1(9Z))
   1,2-Diacyl-sn-glycerol (1-(9Z)-octadecenoyl,2-(11Z)-octadecenoyl, 18:1(9Z)/18:1(11Z)) + 1,2-di-(9Z)-octadecenoyl-sn-glycerol 3-phosphate → 1-octadec-9-enoyl-sn-glycerol 3-phosphate + Triacylglycerol (18:1(9Z)/18:1(11Z)/18:1(9Z))  (cytoplasm)
   Genes: NEPG_01706-t26_1-p1
   MetaNetX MNXR102954

46. Phospholipid: diacylglycerol acyltransferase (18:1(9Z))
   1,2-Diacyl-sn-glycerol (1,2-di-(11Z)-octadecenoyl, 18:1(11Z)/18:1(11Z)) + 1,2-di-(9Z)-octadecenoyl-sn-glycerol 3-phosphate → 1-octadec-9-enoyl-sn-glycerol 3-phosphate + Triacylglycerol (18:1(11Z)/18:1(11Z)/18:1(9Z))  (cytoplasm)
   Genes: NEPG_01706-t26_1-p1
   MetaNetX MNXR102936

47. Phospholipid: diacylglycerol acyltransferase (18:1(9Z))
   1,2-Diacyl-sn-glycerol (1-(11Z)-octadecenoyl,2-(9Z)-octadecenoyl, 18:1(11Z)/18:1(9Z)) + 1,2-di-(9Z)-octadecenoyl-sn-glycerol 3-phosphate → 1-octadec-9-enoyl-sn-glycerol 3-phosphate + Triacylglycerol (18:1(11Z)/18:1(9Z)/18:1(9Z))  (cytoplasm)
   Genes: NEPG_01706-t26_1-p1
   MetaNetX MNXR102945

48. Phospholipid: diacylglycerol acyltransferase (18:1(9Z))
   1,2-Diacyl-sn-glycerol (1,2-di-(9Z)-octadecenoyl, 18:1(9Z)/18:1(9Z)) + 1,2-di-(9Z)-octadecenoyl-sn-glycerol 3-phosphate → 1-octadec-9-enoyl-sn-glycerol 3-phosphate + Triacylglycerol (18:1(9Z)/18:1(9Z)/18:1(9Z))  (cytoplasm)
   Genes: NEPG_01706-t26_1-p1
   MetaNetX MNXR102963

49. Phospholipid: diacylglycerol acyltransferase (18:1(9Z))
   1,2-Diacyl-sn-glycerol (1-octadecanoyl,2-(9Z)-octadecenoyl, 18:0/18:1(9Z)) + 1,2-di-(9Z)-octadecenoyl-sn-glycerol 3-phosphate → 1-octadec-9-enoyl-sn-glycerol 3-phosphate + Triacylglycerol (18:0/18:1(9Z)/18:1(9Z))  (cytoplasm)
   Genes: NEPG_01706-t26_1-p1
   MetaNetX MNXR102927

50. Phospholipid: diacylglycerol acyltransferase (16:0)
   1,2-Diacyl-sn-glycerol (1-hexadecanoyl,2-(11Z)-octadecenoyl, 16:0/18:1(11Z)) + 1-(9Z)-octadecenoyl,2-hexadecanoyl-sn-glycerol 3-phosphate → 1-octadec-9-enoyl-sn-glycerol 3-phosphate + Triacylglycerol (16:0/18:1(11Z)/16:0)  (cytoplasm)
   Genes: NEPG_01706-t26_1-p1
   MetaNetX MNXR102902

51. Phospholipid: diacylglycerol acyltransferase (16:0)
   1,2-Diacyl-sn-glycerol (1-(9Z)-octadecenoyl,2-(11Z)-octadecenoyl, 18:1(9Z)/18:1(11Z)) + 1-(9Z)-octadecenoyl,2-hexadecanoyl-sn-glycerol 3-phosphate → 1-octadec-9-enoyl-sn-glycerol 3-phosphate + Triacylglycerol (18:1(9Z)/18:1(11Z)/16:0)  (cytoplasm)
   Genes: NEPG_01706-t26_1-p1
   MetaNetX MNXR102947

52. Phospholipid: diacylglycerol acyltransferase (16:0)
   1,2-Diacyl-sn-glycerol (1-hexadecanoyl,2-(9Z)-octadecenoyl, 16:0/18:1(9Z)) + 1-(9Z)-octadecenoyl,2-hexadecanoyl-sn-glycerol 3-phosphate → 1-octadec-9-enoyl-sn-glycerol 3-phosphate + Triacylglycerol (16:0/18:1(9Z)/16:0)  (cytoplasm)
   Genes: NEPG_01706-t26_1-p1
   MetaNetX MNXR102911

53. Phospholipid: diacylglycerol acyltransferase (16:0)
   1,2-Diacyl-sn-glycerol (1-octadecanoyl,2-(9Z)-octadecenoyl, 18:0/18:1(9Z)) + 1-(9Z)-octadecenoyl,2-hexadecanoyl-sn-glycerol 3-phosphate → 1-octadec-9-enoyl-sn-glycerol 3-phosphate + Triacylglycerol (18:0/18:1(9Z)/16:0)  (cytoplasm)
   Genes: NEPG_01706-t26_1-p1
   MetaNetX MNXR102920

54. Phospholipid: diacylglycerol acyltransferase (16:0)
   1,2-Diacyl-sn-glycerol (1,2-di-(11Z)-octadecenoyl, 18:1(11Z)/18:1(11Z)) + 1-(9Z)-octadecenoyl,2-hexadecanoyl-sn-glycerol 3-phosphate → 1-octadec-9-enoyl-sn-glycerol 3-phosphate + Triacylglycerol (18:1(11Z)/18:1(11Z)/16:0)  (cytoplasm)
   Genes: NEPG_01706-t26_1-p1
   MetaNetX MNXR102929

55. Phospholipid: diacylglycerol acyltransferase (16:0)
   1,2-Diacyl-sn-glycerol (1,2-di-(9Z)-octadecenoyl, 18:1(9Z)/18:1(9Z)) + 1-(9Z)-octadecenoyl,2-hexadecanoyl-sn-glycerol 3-phosphate → 1-octadec-9-enoyl-sn-glycerol 3-phosphate + Triacylglycerol (18:1(9Z)/18:1(9Z)/16:0)  (cytoplasm)
   Genes: NEPG_01706-t26_1-p1
   MetaNetX MNXR102956

56. Glycerol-3-phosphate: acyl-coa acyltransferase (18:1(11Z))
   Glycerol 3-phosphate + (11Z)-octadecenoyl-coa → 1-octadec-11-enoyl-sn-glycerol 3-phosphate + CoA  (cytoplasm)
   Genes: NEPG_02396-t26_1-p1
   MetaNetX MNXR138457

57. 1-hexadecanoyl-sn-glycerol 3-phosphate O-acyltransferase ((11Z)-C18:1) (CoA substrate)
   1-hexadecanoyl-sn-glycerol 3-phosphate + (11Z)-octadecenoyl-coa → CoA + 1-hexadecanoyl,2-(11Z)-octadecenoyl-sn-glycerol 3-phosphate  (cytoplasm)
   Genes: NEPG_00872-t26_1-p1
   MetaNetX MNXR138025

58. Phospholipid: diacylglycerol acyltransferase (18:1(11Z))
   1,2-Diacyl-sn-glycerol (1-hexadecanoyl,2-(9Z)-octadecenoyl, 16:0/18:1(9Z)) + 1-hexadecanoyl,2-(11Z)-octadecenoyl-sn-glycerol 3-phosphate → 1-hexadecanoyl-sn-glycerol 3-phosphate + Triacylglycerol (16:0/18:1(9Z)/18:1(11Z))  (cytoplasm)
   Genes: NEPG_01706-t26_1-p1
   MetaNetX MNXR102912

59. 1-hexadecanoyl-sn-glycerol 3-phosphate O-acyltransferase ((9Z)-C18:1) (CoA substrate)
   1-hexadecanoyl-sn-glycerol 3-phosphate + (9Z)-octadecenoyl-coa → CoA + 1-hexadecanoyl,2-(9Z)-octadecenoyl-sn-glycerol 3-phosphate  (cytoplasm)
   Genes: NEPG_00872-t26_1-p1
   MetaNetX MNXR95604

60. Phospholipid: diacylglycerol acyltransferase (18:1(9Z))
   1,2-Diacyl-sn-glycerol (1-(9Z)-octadecenoyl,2-(11Z)-octadecenoyl, 18:1(9Z)/18:1(11Z)) + 1-hexadecanoyl,2-(9Z)-octadecenoyl-sn-glycerol 3-phosphate → 1-hexadecanoyl-sn-glycerol 3-phosphate + Triacylglycerol (18:1(9Z)/18:1(11Z)/18:1(9Z))  (cytoplasm)
   Genes: NEPG_01706-t26_1-p1
   MetaNetX MNXR102951

61. 1-hexadecanoyl-sn-glycerol 3-phosphate O-acyltransferase ((9Z)-C18:1) (ACP substrate)
   1-hexadecanoyl-sn-glycerol 3-phosphate + Cis-octadec-9-enoyl-[acyl-carrier protein] ((9Z)-n-C18:1) → Acyl carrier protein + 1-hexadecanoyl,2-(9Z)-octadecenoyl-sn-glycerol 3-phosphate  (cytoplasm)
   Genes: NEPG_00872-t26_1-p1
   MetaNetX MNXR95562

62. Phospholipid: diacylglycerol acyltransferase (18:1(9Z))
   1,2-Diacyl-sn-glycerol (1-(11Z)-octadecenoyl,2-(9Z)-octadecenoyl, 18:1(11Z)/18:1(9Z)) + 1-hexadecanoyl,2-(9Z)-octadecenoyl-sn-glycerol 3-phosphate → 1-hexadecanoyl-sn-glycerol 3-phosphate + Triacylglycerol (18:1(11Z)/18:1(9Z)/18:1(9Z))  (cytoplasm)
   Genes: NEPG_01706-t26_1-p1
   MetaNetX MNXR102942

63. Phospholipid: diacylglycerol acyltransferase (18:1(9Z))
   1,2-Diacyl-sn-glycerol (1,2-di-(9Z)-octadecenoyl, 18:1(9Z)/18:1(9Z)) + 1-hexadecanoyl,2-(9Z)-octadecenoyl-sn-glycerol 3-phosphate → 1-hexadecanoyl-sn-glycerol 3-phosphate + Triacylglycerol (18:1(9Z)/18:1(9Z)/18:1(9Z))  (cytoplasm)
   Genes: NEPG_01706-t26_1-p1
   MetaNetX MNXR102960

64. Phospholipid: diacylglycerol acyltransferase (18:1(9Z))
   1,2-Diacyl-sn-glycerol (1-hexadecanoyl,2-(11Z)-octadecenoyl, 16:0/18:1(11Z)) + 1-hexadecanoyl,2-(9Z)-octadecenoyl-sn-glycerol 3-phosphate → 1-hexadecanoyl-sn-glycerol 3-phosphate + Triacylglycerol (16:0/18:1(11Z)/18:1(9Z))  (cytoplasm)
   Genes: NEPG_01706-t26_1-p1
   MetaNetX MNXR102906

65. Phospholipid: diacylglycerol acyltransferase (18:1(9Z))
   1,2-Diacyl-sn-glycerol (1-hexadecanoyl,2-(9Z)-octadecenoyl, 16:0/18:1(9Z)) + 1-hexadecanoyl,2-(9Z)-octadecenoyl-sn-glycerol 3-phosphate → 1-hexadecanoyl-sn-glycerol 3-phosphate + Triacylglycerol (16:0/18:1(9Z)/18:1(9Z))  (cytoplasm)
   Genes: NEPG_01706-t26_1-p1
   MetaNetX MNXR102915

66. Phospholipid: diacylglycerol acyltransferase (18:1(9Z))
   1,2-Diacyl-sn-glycerol (1-octadecanoyl,2-(9Z)-octadecenoyl, 18:0/18:1(9Z)) + 1-hexadecanoyl,2-(9Z)-octadecenoyl-sn-glycerol 3-phosphate → 1-hexadecanoyl-sn-glycerol 3-phosphate + Triacylglycerol (18:0/18:1(9Z)/18:1(9Z))  (cytoplasm)
   Genes: NEPG_01706-t26_1-p1
   MetaNetX MNXR102924

67. Phospholipid: diacylglycerol acyltransferase (18:1(9Z))
   1,2-Diacyl-sn-glycerol (1,2-di-(11Z)-octadecenoyl, 18:1(11Z)/18:1(11Z)) + 1-hexadecanoyl,2-(9Z)-octadecenoyl-sn-glycerol 3-phosphate → 1-hexadecanoyl-sn-glycerol 3-phosphate + Triacylglycerol (18:1(11Z)/18:1(11Z)/18:1(9Z))  (cytoplasm)
   Genes: NEPG_01706-t26_1-p1
   MetaNetX MNXR102933

68. Phospholipid: diacylglycerol acyltransferase (18:1(11Z))
   1,2-Diacyl-sn-glycerol (1-(11Z)-octadecenoyl,2-(9Z)-octadecenoyl, 18:1(11Z)/18:1(9Z)) + 1-hexadecanoyl,2-(11Z)-octadecenoyl-sn-glycerol 3-phosphate → 1-hexadecanoyl-sn-glycerol 3-phosphate + Triacylglycerol (18:1(11Z)/18:1(9Z)/18:1(11Z))  (cytoplasm)
   Genes: NEPG_01706-t26_1-p1
   MetaNetX MNXR102939

69. Phospholipid: diacylglycerol acyltransferase (18:1(11Z))
   1,2-Diacyl-sn-glycerol (1,2-di-(9Z)-octadecenoyl, 18:1(9Z)/18:1(9Z)) + 1-hexadecanoyl,2-(11Z)-octadecenoyl-sn-glycerol 3-phosphate → 1-hexadecanoyl-sn-glycerol 3-phosphate + Triacylglycerol (18:1(9Z)/18:1(9Z)/18:1(11Z))  (cytoplasm)
   Genes: NEPG_01706-t26_1-p1
   MetaNetX MNXR102957

70. Phospholipid: diacylglycerol acyltransferase (18:1(11Z))
   1,2-Diacyl-sn-glycerol (1-octadecanoyl,2-(9Z)-octadecenoyl, 18:0/18:1(9Z)) + 1-hexadecanoyl,2-(11Z)-octadecenoyl-sn-glycerol 3-phosphate → 1-hexadecanoyl-sn-glycerol 3-phosphate + Triacylglycerol (18:0/18:1(9Z)/18:1(11Z))  (cytoplasm)
   Genes: NEPG_01706-t26_1-p1
   MetaNetX MNXR102921

71. Phospholipid: diacylglycerol acyltransferase (18:1(11Z))
   1,2-Diacyl-sn-glycerol (1-hexadecanoyl,2-(11Z)-octadecenoyl, 16:0/18:1(11Z)) + 1-hexadecanoyl,2-(11Z)-octadecenoyl-sn-glycerol 3-phosphate → 1-hexadecanoyl-sn-glycerol 3-phosphate + Triacylglycerol (16:0/18:1(11Z)/18:1(11Z))  (cytoplasm)
   Genes: NEPG_01706-t26_1-p1
   MetaNetX MNXR102903

72. Phospholipid: diacylglycerol acyltransferase (18:1(11Z))
   1,2-Diacyl-sn-glycerol (1-(9Z)-octadecenoyl,2-(11Z)-octadecenoyl, 18:1(9Z)/18:1(11Z)) + 1-hexadecanoyl,2-(11Z)-octadecenoyl-sn-glycerol 3-phosphate → 1-hexadecanoyl-sn-glycerol 3-phosphate + Triacylglycerol (18:1(9Z)/18:1(11Z)/18:1(11Z))  (cytoplasm)
   Genes: NEPG_01706-t26_1-p1
   MetaNetX MNXR102948

73. Phospholipid: diacylglycerol acyltransferase (18:1(11Z))
   1,2-Diacyl-sn-glycerol (1,2-di-(11Z)-octadecenoyl, 18:1(11Z)/18:1(11Z)) + 1-hexadecanoyl,2-(11Z)-octadecenoyl-sn-glycerol 3-phosphate → 1-hexadecanoyl-sn-glycerol 3-phosphate + Triacylglycerol (18:1(11Z)/18:1(11Z)/18:1(11Z))  (cytoplasm)
   Genes: NEPG_01706-t26_1-p1
   MetaNetX MNXR102930

74. Delta5 desaturase (18:2(9Z,12Z)/18:3(5Z,9Z,12Z))
   Diacylglyceryl-N,N,N-trimethylhomoserine (18:2(9Z,12Z)/18:2(9Z,12Z)) + 2 NADH + O2 → Diacylglyceryl-N,N,N-trimethylhomoserine (18:2(9Z,12Z)/18:3(5Z,9Z,12Z)) + 2 H2O + 2 NAD+  (cytoplasm)
   Genes: NEPG_00838-t26_1-p1
   MetaNetX MNXR97332

75. Glycerol-3-phosphate: acyl-coa acyltransferase (16:0), EC 2.3.1.15
   Glycerol 3-phosphate + Palmitoyl-CoA (n-C16:0CoA) → 1-hexadecanoyl-sn-glycerol 3-phosphate + CoA  (cytoplasm)
   Genes: NEPG_02396-t26_1-p1
   MetaNetX MNXR99858

76. Delta5 desaturase (18:1(9Z)/18:3(5Z,9Z,12Z)) (PE)
   2 NADH + O2 + Phosphatidylethanolamine (18:1(9Z)/18:2(9Z,12Z)) → 2 H2O + 2 NAD+ + Phosphatidylethanolamine (18:1(9Z)/18:3(5Z,9Z,12Z))  (cytoplasm)
   Genes: NEPG_00838-t26_1-p1
   MetaNetX MNXR102469

77. Phosphatidylcholine diacylglycerol acyltransferase
   1 2 Diacylglycerol yeast specific + Phosphatidylcholine yeast specific → 1 Acyl sn glycerol 3 phosphocholine yeast specific + Triglyceride yeast specific  (cytoplasm)
   Genes: NEPG_01706-t26_1-p1
   MetaNetX MNXR102400

78. Long-chain acyl-CoA synthetase (18:1(9Z))
   ATP + CoA + Octadecenoate (18:1(9Z)) → AMP + (9Z)-octadecenoyl-coa + Diphosphate  (cytoplasm)
   Genes: NEPG_02049-t26_1-p1
   MetaNetX MNXR99172

79. Glycerol-3-phosphate: acyl-coa acyltransferase (18:1(9Z))
   Glycerol 3-phosphate + (9Z)-octadecenoyl-coa → 1-octadec-9-enoyl-sn-glycerol 3-phosphate + CoA  (cytoplasm)
   Genes: NEPG_02396-t26_1-p1
   MetaNetX MNXR99863

80. 1-octadecanoyl-sn-glycerol 3-phosphate O-acyltransferase ((9Z)-C18:1) (CoA substrate)
   1-octadecanoyl-sn-glycerol 3-phosphate + (9Z)-octadecenoyl-coa → CoA + 1-octadecanoyl,2-(9Z)-octadecenoyl-sn-glycerol 3-phosphate  (cytoplasm)
   Genes: NEPG_00872-t26_1-p1
   MetaNetX MNXR95605

81. Phospholipid: diacylglycerol acyltransferase (18:1(9Z))
   1,2-Diacyl-sn-glycerol (1-hexadecanoyl,2-(11Z)-octadecenoyl, 16:0/18:1(11Z)) + 1-octadecanoyl,2-(9Z)-octadecenoyl-sn-glycerol 3-phosphate → 1-octadecanoyl-sn-glycerol 3-phosphate + Triacylglycerol (16:0/18:1(11Z)/18:1(9Z))  (cytoplasm)
   Genes: NEPG_01706-t26_1-p1
   MetaNetX MNXR102907

82. 1-octadecanoyl-sn-glycerol 3-phosphate O-acyltransferase ((9Z)-C18:1) (ACP substrate)
   1-octadecanoyl-sn-glycerol 3-phosphate + Cis-octadec-9-enoyl-[acyl-carrier protein] ((9Z)-n-C18:1) → Acyl carrier protein + 1-octadecanoyl,2-(9Z)-octadecenoyl-sn-glycerol 3-phosphate  (cytoplasm)
   Genes: NEPG_00872-t26_1-p1
   MetaNetX MNXR95566

83. Phospholipid: diacylglycerol acyltransferase (18:1(9Z))
   1,2-Diacyl-sn-glycerol (1-(9Z)-octadecenoyl,2-(11Z)-octadecenoyl, 18:1(9Z)/18:1(11Z)) + 1-octadecanoyl,2-(9Z)-octadecenoyl-sn-glycerol 3-phosphate → 1-octadecanoyl-sn-glycerol 3-phosphate + Triacylglycerol (18:1(9Z)/18:1(11Z)/18:1(9Z))  (cytoplasm)
   Genes: NEPG_01706-t26_1-p1
   MetaNetX MNXR102952

84. Phospholipid: diacylglycerol acyltransferase (18:1(9Z))
   1,2-Diacyl-sn-glycerol (1,2-di-(9Z)-octadecenoyl, 18:1(9Z)/18:1(9Z)) + 1-octadecanoyl,2-(9Z)-octadecenoyl-sn-glycerol 3-phosphate → 1-octadecanoyl-sn-glycerol 3-phosphate + Triacylglycerol (18:1(9Z)/18:1(9Z)/18:1(9Z))  (cytoplasm)
   Genes: NEPG_01706-t26_1-p1
   MetaNetX MNXR102961

85. Phospholipid: diacylglycerol acyltransferase (18:1(9Z))
   1,2-Diacyl-sn-glycerol (1-octadecanoyl,2-(9Z)-octadecenoyl, 18:0/18:1(9Z)) + 1-octadecanoyl,2-(9Z)-octadecenoyl-sn-glycerol 3-phosphate → 1-octadecanoyl-sn-glycerol 3-phosphate + Triacylglycerol (18:0/18:1(9Z)/18:1(9Z))  (cytoplasm)
   Genes: NEPG_01706-t26_1-p1
   MetaNetX MNXR102925

86. Phospholipid: diacylglycerol acyltransferase (18:1(9Z))
   1,2-Diacyl-sn-glycerol (1-hexadecanoyl,2-(9Z)-octadecenoyl, 16:0/18:1(9Z)) + 1-octadecanoyl,2-(9Z)-octadecenoyl-sn-glycerol 3-phosphate → 1-octadecanoyl-sn-glycerol 3-phosphate + Triacylglycerol (16:0/18:1(9Z)/18:1(9Z))  (cytoplasm)
   Genes: NEPG_01706-t26_1-p1
   MetaNetX MNXR102916

87. Phospholipid: diacylglycerol acyltransferase (18:1(9Z))
   1,2-Diacyl-sn-glycerol (1,2-di-(11Z)-octadecenoyl, 18:1(11Z)/18:1(11Z)) + 1-octadecanoyl,2-(9Z)-octadecenoyl-sn-glycerol 3-phosphate → 1-octadecanoyl-sn-glycerol 3-phosphate + Triacylglycerol (18:1(11Z)/18:1(11Z)/18:1(9Z))  (cytoplasm)
   Genes: NEPG_01706-t26_1-p1
   MetaNetX MNXR102934

88. Phospholipid: diacylglycerol acyltransferase (18:1(9Z))
   1,2-Diacyl-sn-glycerol (1-(11Z)-octadecenoyl,2-(9Z)-octadecenoyl, 18:1(11Z)/18:1(9Z)) + 1-octadecanoyl,2-(9Z)-octadecenoyl-sn-glycerol 3-phosphate → 1-octadecanoyl-sn-glycerol 3-phosphate + Triacylglycerol (18:1(11Z)/18:1(9Z)/18:1(9Z))  (cytoplasm)
   Genes: NEPG_01706-t26_1-p1
   MetaNetX MNXR102943

89. Delta5 desaturase (18:1(11Z)/18:3(5Z,9Z,12Z)) (PE)
   2 NADH + O2 + Phosphatidylethanolamine (18:1(11Z)/18:2(9Z,12Z)) → 2 H2O + 2 NAD+ + Phosphatidylethanolamine (18:1(11Z)/18:3(5Z,9Z,12Z))  (cytoplasm)
   Genes: NEPG_00838-t26_1-p1
   MetaNetX MNXR102468

90. Triglycerol synthesis
   0.01 1 2 Diacylglycerol yeast specific + 0.02 Decanoyl-CoA (n-C10:0CoA) + 0.06 Dodecanoyl-CoA (n-C12:0CoA) + 0.17 Hexadecenoyl-CoA (n-C16:1CoA) + 0.09 Octadecynoyl CoA n C182CoA + 0.24 Octadecenoyl-CoA (n-C18:1CoA) + 0.27 Palmitoyl-CoA (n-C16:0CoA) + 0.05 Stearoyl-CoA (n-C18:0CoA) + 0.1 Tetradecanoyl-CoA (n-C14:0CoA) → CoA + 0.01 Triglyceride yeast specific  (cytoplasm)
   Genes: NEPG_00221-t26_1-p1
   MetaNetX MNXR143417

91. Delta5 desaturase (16:0/18:3(5Z,9Z,12Z))
   Diacylglyceryl-N,N,N-trimethylhomoserine (16:0/18:2(9Z,12Z)) + 2 NADH + O2 → Diacylglyceryl-N,N,N-trimethylhomoserine (16:0/18:3(5Z,9Z,12Z)) + 2 H2O + 2 NAD+  (cytoplasm)
   Genes: NEPG_00838-t26_1-p1
   MetaNetX MNXR97329

92. Delta5 desaturase (18:1(11Z)/18:3(5Z,9Z,12Z)) (DGTS)
   Diacylglyceryl-N,N,N-trimethylhomoserine (18:1(11Z)/18:2(9Z,12Z)) + 2 NADH + O2 → Diacylglyceryl-N,N,N-trimethylhomoserine (18:1(11Z)/18:3(5Z,9Z,12Z)) + 2 H2O + 2 NAD+  (cytoplasm)
   Genes: NEPG_00838-t26_1-p1
   MetaNetX MNXR97330

93. Long-chain acyl-CoA synthetase (18:0)
   ATP + CoA + Octadecanoate (n-C18:0) → AMP + Octadecanoyl-coa + Diphosphate  (cytoplasm)
   Genes: NEPG_02049-t26_1-p1
   MetaNetX MNXR137208

94. Glycerol-3-phosphate: acyl-coa acyltransferase (18:0)
   Glycerol 3-phosphate + Octadecanoyl-coa → 1-octadecanoyl-sn-glycerol 3-phosphate + CoA  (cytoplasm)
   Genes: NEPG_02396-t26_1-p1
   MetaNetX MNXR138456

95. Delta5 desaturase (18:0/18:3(5Z,9Z,12Z))
   2 NADH + O2 + Phosphatidylethanolamine (18:0/18:2(9Z,12Z)) → 2 H2O + 2 NAD+ + Phosphatidylethanolamine (18:0/18:3(5Z,9Z,12Z))  (cytoplasm)
   Genes: NEPG_00838-t26_1-p1
   MetaNetX MNXR102467

Genes: NEPG_00568-t26_1-p1, NEPG_00872-t26_1-p1, NEPG_00838-t26_1-p1, NEPG_02049-t26_1-p1, NEPG_02396-t26_1-p1, NEPG_01706-t26_1-p1, NEPG_00221-t26_1-p1

Subsystem: Glycerolipid metabolism